One subsystem of GCF_016027455.1 (allons42/eBiota), a genome-scale metabolic model of an organism or community that the file does not name: 3 reactions and 4 genes.
The model file names no subsystems; reactions are grouped by the subsystem or pathway that their identifiers have in BiGG, VMH, KEGG or MetaCyc, so a group may be only a fragment of its pathway.

reaction | equation | compartment | EC | gene rule | PMID
Deoxycytidine kinase | ATP + Deoxycytidine => ADP + DCMP + H+ | cytosol | 2.7.1.145, 2.7.1.213, 2.7.1.74 | WP_006025370.1 | -
Deoxyinosine kinase | ATP + Deoxyinosine => ADP + DIMP | cytosol | - | WP_006025370.1 | -
Uricase | 2 H2O + O2 + Urate => Allantoin + CO2 + Hydrogen peroxide | cytosol | 1.7.3.3 | WP_006026110.1 or WP_009912807.1 or WP_043282504.1 | -

Genes: WP_006025370.1, WP_006026110.1, WP_009912807.1, WP_043282504.1

Subsystem: Nucleotides and nucleic acids